Folate metabolism in Escherichia coli HM27
Subsystem of AGORA2 Escherichia coli HM27, a genome-scale metabolic model of Escherichia coli HM27, version 2.01. It holds 27 reactions and 32 genes.

reaction | equation | compartment | EC | gene rule | PMID
4-amino-4-deoxychorismate synthase | chorismate + L-glutamine -> 4-amino-4-deoxychorismate + L-glutamate | cytosol | 2.6.1.85 | HM27_RS10010 or HM27_RS11405 or HM27_RS21530 or WP_001099222.1 | -
4-aminobenzoate synthase | 4-amino-4-deoxychorismate -> 4-Aminobenzoate + H+ + Pyruvate | cytosol | 4.1.3.38 | WP_000478684.1 or HM27_RS09790 | -
dihydropteroate synthase | 2-Amino-4-hydroxy-6-hydroxymethyl-7,8-dihydropteridine + 4-Aminobenzoate -> Dihydropteroate + H2O | cytosol | 2.5.1.15 | (WP_000764750.1 or HM27_RS09140) or WP_000445208.1 | -
dihydrofolate synthase | ATP + Dihydropteroate + L-glutamate -> ADP + 7,8-Dihydrofolate + H+ + phosphate | cytosol | 6.3.2.12 | HM27_RS20885 and HM27_RS20885 | -
dihydrofolate reductase | 7,8-Dihydrofolate + NADP+ <-> Folate + NADPH | cytosol | 1.5.1.3 | HM27_RS03400 or (WP_000624375.1 or HM27_RS02900) | -
Dihydrofolate Reductase | 7,8-Dihydrofolate + H+ + NADPH <-> NADP+ + 5,6,7,8-Tetrahydrofolate | cytosol | 1.5.1.3 | HM27_RS03400 or (HM27_RS02900 or WP_000624375.1) | -
5-Formyltetrahydrofolate:L-glutamate N-formiminotransferase | 5-formyltetrahydrofolate(2-) + L-glutamate <-> H+ + N-Formyl-L-glutamate + 5,6,7,8-Tetrahydrofolate | cytosol | - | HM27_RS13355 or WP_000004425.1 | -
TetrahydrofolateL-glutamate gamma-ligase (ADP-forming) | ATP + L-glutamate + 5,6,7,8-Tetrahydrofolate -> ADP + H+ + phosphate + Tetrahydrofolyl-[Glu](2) | cytosol | 6.3.2.17 | HM27_RS20885 and HM27_RS20885 | -
Glutamate formiminotransferase (EC 2.1.2.5) @ Glutamate formyltransferase | 5-Formiminotetrahydrofolate + L-glutamate <-> N-Formimidoyl-L-glutamate + H+ + 5,6,7,8-Tetrahydrofolate | cytosol | 2.1.2.5 | HM27_RS13355 or WP_000004425.1 | -
Glycine Cleavage System | Glycine + NAD+ + 5,6,7,8-Tetrahydrofolate -> CO2 + 5,10-Methylenetetrahydrofolate + NADH + Ammonium | cytosol | 2.1.2.10 | WP_001028626.1 or HM27_RS19775 | -
methylenetetrahydrofolate reductase NADPH2 | 5-Methyltetrahydrofolate + NADP+ <-> 2 H+ + 5,10-Methylenetetrahydrofolate + NADPH | cytosol | 1.5.1.20 | WP_000007516.1 or HM27_RS00155 | -
Methylenetetrahydrofolate Dehydrogenase (NADP) | 5,10-Methylenetetrahydrofolate + NADP+ <-> 5,10-Methenyltetrahydrofolate + NADPH | cytosol | 1.5.1.5 | HM27_RS17505 and HM27_RS17505 | -
aminomethyltransferase | 5-formyltetrahydrofolate(2-) + H+ <-> H2O + 5,10-Methenyltetrahydrofolate | cytosol | - | HM27_RS19775 or WP_001028626.1 | -
Methenyltetrahydrofolate Cyclohydrolase | H2O + 5,10-Methenyltetrahydrofolate <-> 10-Formyltetrahydrofolate + H+ | cytosol | 3.5.4.9 | HM27_RS17505 and HM27_RS17505 | -
Folylpolyglutamate Synthetase (10Fthf) | 10-Formyltetrahydrofolate + ATP + 4 L-glutamate -> 10-formyltetrahydrofolate-[Glu](5) + ADP + 3 H2O + H+ + phosphate | cytosol | 6.3.2.17 | HM27_RS20885 and HM27_RS20885 | -
formyltetrahydrofolate deformylase | 10-Formyltetrahydrofolate + H2O -> Formate + H+ + 5,6,7,8-Tetrahydrofolate | cytosol | 3.5.1.10 | HM27_RS12085 or WP_000555849.1 | -
rxn03005 | N2-Formyl-N1-(5-phospho-D-ribosyl)glycinamide + 2 H+ + 5,6,7,8-Tetrahydrofolate <-> N1-(5-Phospho-D-ribosyl)glycinamide + H2O + 5,10-Methenyltetrahydrofolate | cytosol | - | WP_001028626.1 or HM27_RS19775 | -
dihydropteroate synthase | 2-Amino-4-hydroxy-6-hydroxymethyl-7,8-dihydropteridine diphosphate + 4-Aminobenzoate -> Dihydropteroate + Diphosphate | cytosol | 2.5.1.15 | (HM27_RS09140 or WP_000764750.1) or WP_000445208.1 | -
alkaline phosphatase (Dihydroneopterin) | 7,8-dihydroneopterin 3-triphosphate(4-) + 3 H2O -> Dihydroneopterin + 2 H+ + 3 phosphate | cytosol | 3.1.3.1 | HM27_RS20010 or WP_000814404.1 | -
dihydroneopterin aldolase | Dihydroneopterin -> 2-Amino-4-hydroxy-6-hydroxymethyl-7,8-dihydropteridine + glycolaldehyde | cytosol | 4.1.2.25 | HM27_RS09665 | -
2-amino-4-hydroxy-6-hydroxymethyldihydropteridine diphosphokinase | 2-Amino-4-hydroxy-6-hydroxymethyl-7,8-dihydropteridine + ATP -> 2-Amino-4-hydroxy-6-hydroxymethyl-7,8-dihydropteridine diphosphate + AMP + H+ | cytosol | 2.7.6.3 | HM27_RS19450 | -
Meso-diaminopimelate D-dehydrogenase | meso-2,6-Diaminoheptanedioate + H2O + NADP+ <-> H+ + L-2-Amino-6-oxopimelate + NADPH + Ammonium | cytosol | 1.4.1.16 | WP_000373044.1 | -
5-Formethyltetrahydrofolate Cyclo-Ligase | 5-formyltetrahydrofolate(2-) + ATP -> ADP + 5,10-Methenyltetrahydrofolate + phosphate | cytosol | 6.3.3.2 | WP_001298273.1 or HM27_RS18440 | -
GTP 7, 8-8, 9-Dihydrolase | GTP + H2O -> Formamidopyrimidine nucleoside triphosphate | cytosol | 3.5.4.16 | HM27_RS22400 or (HM27_RS01975 or WP_001065680.1) | -
Formamidopyrimidine Nucleoside Triphosphate 7, 8-8, 9-Dihydrolase | Formamidopyrimidine nucleoside triphosphate + H2O -> 2,5-Diaminopyrimidine nucleoside triphosphate + Formate + H+ | cytosol | 3.5.4.16 | HM27_RS22400 or (WP_001065680.1 or HM27_RS01975) | -
GTP 7, 8-8, 9-Dihydrolase | 2,5-Diaminopyrimidine nucleoside triphosphate -> 2,5-Diamino-6-(5-triphosphoryl-3,4-trihydroxy-2-oxopentyl)- amino-4-oxopyrimidine | cytosol | 3.5.4.16 | HM27_RS22400 or (HM27_RS01975 or WP_001065680.1) | -
2-Amino-4-Hydroxy-6- (Erythro-1, 2, 3-Trihydroxypropyl) Dihydropteridine Triphosphate 7, 8-8, 9-Dihydrolase | 7,8-dihydroneopterin 3-triphosphate(4-) + H2O -> 2,5-Diamino-6-(5-triphosphoryl-3,4-trihydroxy-2-oxopentyl)- amino-4-oxopyrimidine | cytosol | 3.5.4.16 | HM27_RS22400 or (HM27_RS01975 or WP_001065680.1) | -